Starch and sucrose metabolism in Staphylococcus aureus M0565
Subsystem of AGORA2 Staphylococcus aureus M0565, a genome-scale metabolic model of Staphylococcus aureus M0565, version 2.01. It holds 5 reactions and 3 genes.

1. beta-fructofuranosidase (FFSD), EC 3.2.1.26
   H2O + Sucrose 6-phosphate => D-Fructose + D-Glucose 6-phosphate  (cytosol)
   MetaNetX MNXR82862

2. Alpha-Glucosidase (MALT), EC 3.2.1.20
   H2O + Maltose => 2 D-glucose  (cytosol)
   Genes: U1W_RS11045
   KEGG R00028; MetaNetX MNXR101350

3. maltose-6-phosphate hydrolase (MALT6PH), EC 3.2.1.122
   H2O + Maltose 6-phosphate => D-Glucose 6-phosphate + D-glucose  (cytosol)
   MetaNetX MNXR93691

4. maltose O-acetyltransferase (MALTATr), EC 2.3.1.79
   Acetyl-CoA + Maltose <=> Acetyl-maltose + CoA  (cytosol)
   Genes: U1W_RS16475
   MetaNetX MNXR3392

5. trehalose-6-phosphate hydrolase (TRE6PH), EC 3.2.1.93
   H2O + alpha,alpha-Trehalose 6-phosphate => D-Glucose 6-phosphate + D-glucose  (cytosol)
   Genes: U1W_RS06040
   MetaNetX MNXR93690

Genes: U1W_RS11045, U1W_RS16475, U1W_RS06040